5-aminoimidazole ribonucleotide biosynthesis II in an organism or community that the file does not name
Subsystem of SRR22360832_bin.28 (ParkinsonLab/Chicken_microbiome), a genome-scale metabolic model of an organism or community that the file does not name. It holds 3 reactions and 3 genes.

1. 5-phosphoribosylamine:diphosphate phospho-alpha-D-ribosyltransferase (glutamate-amidating) (rxn00790_c0), EC 2.4.2.14
   H2O + L-Glutamine + PRPP → H+ + PPi + L-Glutamate + 5-Phosphoribosylamine  (cytosol)
   Genes: k141_36043_3795_5129

2. 5-Phospho-D-ribosylamine:glycine ligase (ADP-forming) (rxn02895_c0), EC 6.3.4.13, 6.3.1.3
   ATP + Glycine + 5-Phosphoribosylamine → H+ + ADP + Phosphate + GAR  (cytosol)
   Genes: k141_148868_2793_1540

3. 2-(Formamido)-N1-(5-phosphoribosyl)acetamidine cyclo-ligase (ADP-forming) (rxn02937_c0), EC 6.3.3.1
   ATP + 5'-Phosphoribosylformylglycinamidine → H+ + ADP + Phosphate + AIR  (cytosol)
   Genes: k141_148868_5792_4944